Organism: Homo sapiens
Category: Metabolite Pathway / Metabolic

Summary:
A triglyceride (TG, triacylglycerol, TAG, or triacylglyceride) is an ester derived from glycerol and three fatty acids. Triglycerides are the main constituents of body fat in humans and other animals, as well as vegetable fat. They are also present in the blood to enable the bidirectional transference of adipose fat and blood glucose from the liver, and are a major component of human skin oils. (Wikipedia) De novo biosynthesis of triglycerides is also known as the phosphatidic acid pathway, and it is mainly associated with the liver and adipose tissue. All membrane-localized enzymes are coloured dark green in the image. First, dihydroxyacetone phosphate (or glycerone phosphate) from glycolysis is used by the cytosolic enzyme glycerol-3-phosphate dehydrogenase [NAD(+)] to synthesize sn-glycerol 3-phosphate. Second, the mitochondrial outer membrane enzyme glycerol-3-phosphate acyltransferase esterifies an acyl-group to the sn-1 position of sn-glycerol 3-phosphate to form 1-acyl-sn-glycerol 3-phosphate (lysophosphatidic acid or LPA). The next three steps are localized to the endoplasmic reticulum membrane. The enzyme 1-acyl-sn-glycerol-3-phosphate acyltransferase converts LPA into phosphatidic acid (1,2-diacyl-sn-glycerol 3-phosphate) by esterifying an acyl-group to the sn-2 position of the glycerol backbone. Next, magnesium-dependent phosphatidate phosphatase catalyzes the conversion of phosphatidic acid into diacylglycerol. Last, the enzyme diacylglycerol O-acyltransferase synthesizes triacylglycerol from diacylglycerol and a fatty acyl-CoA.

Reactions and transport:
1. NADH + Dihydroxyacetone phosphate + Hydrogen Ion => NAD + Glycerol 3-phosphate; catalyst: Glycerol-3-phosphate dehydrogenase [NAD(+)], cytoplasmic (GPD1)
2. Eicosanoyl-CoA + Glycerol 3-phosphate => Coenzyme A + LPA(20:0/0:0); catalyst: Glycerol-3-phosphate acyltransferase 1, mitochondrial (GPAM)
3. LPA(20:0/0:0) + Heneicosanoyl-CoA => Coenzyme A + PA(20:0/21:0); catalyst: 1-acyl-sn-glycerol-3-phosphate acyltransferase alpha (AGPAT1)
4. Water + PA(20:0/21:0) => DG(20:0/21:0/0:0) + Phosphate; catalyst: Phosphatidate phosphatase LPIN1 (LPIN1)
5. Isotetracosanoyl-CoA + DG(20:0/21:0/0:0) => Coenzyme A + TG(20:0/21:0/i-24:0); catalyst: Diacylglycerol O-acyltransferase 1 (DGAT1)

Linked pathways:
Glycolysis via Dihydroxyacetone phosphate

Proteins:
Glycerol-3-phosphate acyltransferase 1, mitochondrial (GPAM, Q9HCL2); Glycerol-3-phosphate dehydrogenase [NAD(+)], cytoplasmic (GPD1, P21695); 1-acyl-sn-glycerol-3-phosphate acyltransferase alpha (AGPAT1, Q99943); Diacylglycerol O-acyltransferase 1 (DGAT1, O75907); Phosphatidate phosphatase LPIN1 (LPIN1, Q14693)

Metabolites:
Coenzyme A; DG(20:0/21:0/0:0); Dihydroxyacetone phosphate; Eicosanoyl-CoA; Glycerol 3-phosphate; Heneicosanoyl-CoA; Hydrogen Ion; Isotetracosanoyl-CoA; LPA(20:0/0:0); NAD; NADH; PA(20:0/21:0); Phosphate; TG(20:0/21:0/i-24:0); Water

References:
PMID 18238778, PMID 21873652, PMID 16214399, PMID 8944226, PMID 24549054, PMID 7772607, PMID 14702039, PMID 17974005

Pathway: De Novo Triacylglycerol Biosynthesis TG(20:0/21:0/i-24:0) (SMP0033872, PW034774)